Transport, Inner Membrane in Bacillus indicus DSM 16189
Subsystem of EMBL GEMs Bacillus indicus DSM 16189, a genome-scale metabolic model of Bacillus indicus DSM 16189. It holds 109 reactions and 43 genes.
The model file names no subsystems; reactions are grouped by the subsystem or pathway that their identifiers have in BiGG, VMH, KEGG or MetaCyc, so a group may be only a fragment of its pathway.

1. 1,2 diacylglycerol transport via flipping (periplasm to cytoplasm, n-C12:0)
   1,2-Diacyl-sn-glycerol (didodecanoyl, n-C12:0) [periplasm] → 1,2-Diacyl-sn-glycerol (didodecanoyl, n-C12:0) [cytosol]

2. 1,2 diacylglycerol transport via flipping (periplasm to cytoplasm, n-C14:0)
   1,2-Diacyl-sn-glycerol (ditetradecanoyl, n-C14:0) [periplasm] → 1,2-Diacyl-sn-glycerol (ditetradecanoyl, n-C14:0) [cytosol]

3. 1,2 diacylglycerol transport via flipping (periplasm to cytoplasm, n-C14:1)
   1,2-Diacyl-sn-glycerol (ditetradec-7-enoyl, n-C14:1) [periplasm] → 1,2-Diacyl-sn-glycerol (ditetradec-7-enoyl, n-C14:1) [cytosol]

4. 1,2 diacylglycerol transport via flipping (periplasm to cytoplasm, n-C16:0)
   1,2-Diacyl-sn-glycerol (dihexadecanoyl, n-C16:0) [periplasm] → 1,2-Diacyl-sn-glycerol (dihexadecanoyl, n-C16:0) [cytosol]

5. 1,2 diacylglycerol transport via flipping (periplasm to cytoplasm, n-C16:1)
   1,2-Diacyl-sn-glycerol (dihexadec-9-enoyl, n-C16:1) [periplasm] → 1,2-Diacyl-sn-glycerol (dihexadec-9-enoyl, n-C16:1) [cytosol]

6. 1,2 diacylglycerol transport via flipping (periplasm to cytoplasm, n-C18:0)
   1,2-Diacyl-sn-glycerol (dioctadecanoyl, n-C18:0) [periplasm] → 1,2-Diacyl-sn-glycerol (dioctadecanoyl, n-C18:0) [cytosol]

7. 1,2 diacylglycerol transport via flipping (periplasm to cytoplasm, n-C18:1)
   1,2-Diacyl-sn-glycerol (dioctadec-11-enoyl, n-C18:1) [periplasm] → 1,2-Diacyl-sn-glycerol (dioctadec-11-enoyl, n-C18:1) [cytosol]

8. 2-Acyl-sn-glycero-3-phosphoethanolamine (n-C12:0) transporter via facilitated diffusion (periplasm)
   2-Acyl-sn-glycero-3-phosphoethanolamine (n-C12:0) [periplasm] → 2-Acyl-sn-glycero-3-phosphoethanolamine (n-C12:0) [cytosol]

9. 2-Acyl-sn-glycero-3-phosphoethanolamine (n-C14:0) transporter via facilitated diffusion (periplasm)
   2-Acyl-sn-glycero-3-phosphoethanolamine (n-C14:0) [periplasm] → 2-Acyl-sn-glycero-3-phosphoethanolamine (n-C14:0) [cytosol]

10. 2-Acyl-sn-glycero-3-phosphoethanolamine (n-C14:1) transporter via facilitated diffusion (periplasm)
   2-Acyl-sn-glycero-3-phosphoethanolamine (n-C14:1) [periplasm] → 2-Acyl-sn-glycero-3-phosphoethanolamine (n-C14:1) [cytosol]

11. 2-Acyl-sn-glycero-3-phosphoethanolamine (n-C16:0) transporter via facilitated diffusion (periplasm)
   2-Acyl-sn-glycero-3-phosphoethanolamine (n-C16:0) [periplasm] → 2-Acyl-sn-glycero-3-phosphoethanolamine (n-C16:0) [cytosol]

12. 2-Acyl-sn-glycero-3-phosphoethanolamine (n-C18:0) transporter via facilitated diffusion (periplasm)
   2-Acyl-sn-glycero-3-phosphoethanolamine (n-C18:0) [periplasm] → 2-Acyl-sn-glycero-3-phosphoethanolamine (n-C18:0) [cytosol]

13. 2-Acyl-sn-glycero-3-phosphoglycerol (n-C12:0) transporter via facilitated diffusion (periplasm)
   2-Acyl-sn-glycero-3-phosphoglycerol (n-C12:0) [periplasm] → 2-Acyl-sn-glycero-3-phosphoglycerol (n-C12:0) [cytosol]

14. 2-Acyl-sn-glycero-3-phosphoglycerol (n-C16:0) transporter via facilitated diffusion (periplasm)
   2-Acyl-sn-glycero-3-phosphoglycerol (n-C16:0) [periplasm] → 2-Acyl-sn-glycero-3-phosphoglycerol (n-C16:0) [cytosol]

15. 2-Acyl-sn-glycero-3-phosphoglycerol (n-C18:1) transporter via facilitated diffusion (periplasm)
   2-Acyl-sn-glycero-3-phosphoglycerol (n-C18:1) [periplasm] → 2-Acyl-sn-glycero-3-phosphoglycerol (n-C18:1) [cytosol]

16. 2DHGLCNkt tpp
   H+ [periplasm] + 2-Dehydro-D-gluconate [periplasm] → H+ [cytosol] + 2-Dehydro-D-gluconate [cytosol]
   Genes: WP_029565934.1

17. H+/Isovalerate symport (periplasm)
   H+ [periplasm] + 3-Methylbutanoic acid [periplasm] → H+ [cytosol] + 3-Methylbutanoic acid [cytosol]
   Genes: WP_029565178.1

18. Na+/Isovalerate symport (periplasm)
   Sodium [periplasm] + 3-Methylbutanoic acid [periplasm] → Sodium [cytosol] + 3-Methylbutanoic acid [cytosol]
   Genes: WP_029565178.1

19. 4-hydroxybenzoaldehyde transport in via proton symport  (periplasm)
   H+ [periplasm] + 4-Hydroxybenzaldehyde [periplasm] → H+ [cytosol] + 4-Hydroxybenzaldehyde [cytosol]

20. 4 hydroxyphenylacetate transport in via proton symport periplasm
   H+ [periplasm] + 4-Hydroxyphenylacetate [periplasm] → H+ [cytosol] + 4-Hydroxyphenylacetate [cytosol]
   Genes: WP_029565384.1

21. Acetoacetate transport via proton symport  (periplasm)
   Acetoacetate [periplasm] + H+ [periplasm] ⇌ Acetoacetate [cytosol] + H+ [cytosol]
   Genes: WP_029281691.1

22. Acetate reversible transport via proton symport (periplasm)
   Acetate [periplasm] + H+ [periplasm] ⇌ Acetate [cytosol] + H+ [cytosol]
   Genes: WP_029565178.1

23. Na+/Acetate symport (periplasm)
   Acetate [periplasm] + Sodium [periplasm] ⇌ Acetate [cytosol] + Sodium [cytosol]
   Genes: WP_029565178.1

24. Adenine transport via proton symport (reversible) (periplasm)
   Adenine [periplasm] + H+ [periplasm] ⇌ Adenine [cytosol] + H+ [cytosol]
   Genes: WP_029280799.1

25. D-alanyl-D-alanine (DalaDala) transport via ABC system (periplasm)
   ATP [cytosol] + H2O [cytosol] + D-Alanyl-D-alanine [periplasm] → ADP [cytosol] + D-Alanyl-D-alanine [cytosol] + H+ [cytosol] + Phosphate [cytosol]
   Genes: (WP_029285968.1 and WP_029285976.1 and WP_029567064.1 and WP_029567065.1 and WP_029567066.1) or (WP_029285968.1 and WP_029285976.1 and WP_029567064.1 and WP_029567065.1 and WP_035206457.1)

26. L-alanine transport in via proton symport (periplasm)
   L-Alanine [periplasm] + H+ [periplasm] → L-Alanine [cytosol] + H+ [cytosol]
   Genes: WP_029282132.1 or WP_029566504.1

27. L-arabinose transport via proton antiport (periplasm)
   L-Arabinose [cytosol] + H+ [periplasm] → H+ [cytosol] + L-Arabinose [periplasm]
   Genes: WP_029282274.1

28. Beta-alanine transport in via proton symport (periplasm)
   Beta-Alanine [periplasm] + H+ [periplasm] → Beta-Alanine [cytosol] + H+ [cytosol]
   Genes: WP_029282132.1 or WP_029566504.1

29. Butanesulfonate transport via ABC system (periplasm)
   ATP [cytosol] + H2O [cytosol] + Butanesulfonate [periplasm] → ADP [cytosol] + Butanesulfonate [cytosol] + H+ [cytosol] + Phosphate [cytosol]

30. Butyrate transport via proton symport, reversible (periplasm)
   Butyrate (n-C4:0) [periplasm] + H+ [periplasm] ⇌ Butyrate (n-C4:0) [cytosol] + H+ [cytosol]
   Genes: WP_029281691.1 or WP_029565178.1

31. Butyrate transport via sodium symport (periplasm)
   Butyrate (n-C4:0) [periplasm] + Sodium [periplasm] → Butyrate (n-C4:0) [cytosol] + Sodium [cytosol]
   Genes: WP_029565178.1

32. Benzaldehyde transport in via proton symport (periplasm)
   H+ [periplasm] + Benzaldehyde [periplasm] → H+ [cytosol] + Benzaldehyde [cytosol]

33. Benzoate transport in via proton symport (periplasm)
   H+ [periplasm] + Benzoate [periplasm] → H+ [cytosol] + Benzoate [cytosol]
   Genes: WP_029285757.1

34. L-Cysteinylglycine (Cys-Gly) transport via ABC system (periplasm)
   ATP [cytosol] + H2O [cytosol] + Cys-Gly [periplasm] → ADP [cytosol] + Cys-Gly [cytosol] + H+ [cytosol] + Phosphate [cytosol]
   Genes: (WP_029285968.1 and WP_029285976.1 and WP_029567064.1 and WP_029567065.1 and WP_029567066.1) or (WP_029285968.1 and WP_029285976.1 and WP_029567064.1 and WP_029567065.1 and WP_035206457.1)

35. CO2 transporter via diffusion (periplasm)
   CO2 [periplasm] ⇌ CO2 [cytosol]
   Genes: none (spontaneous)

36. L-carnitine outward transport (H+ antiport)
   L-Carnitine [periplasm] + H+ [periplasm] ⇌ L-Carnitine [cytosol] + H+ [cytosol]

37. L-cysteine export via facilitated transport
   L-Cysteine [cytosol] → L-Cysteine [periplasm]
   Genes: WP_029286139.1 or WP_029565168.1

38. D-alanine transport in via proton symport (periplasm)
   D-Alanine [periplasm] + H+ [periplasm] → D-Alanine [cytosol] + H+ [cytosol]
   Genes: WP_029282132.1 or WP_029566504.1

39. D-arabinose transport via proton antiport (periplasm)
   H+ [periplasm] + D Arabinose [cytosol] → H+ [cytosol] + D Arabinose [periplasm]
   Genes: WP_029282274.1 or WP_029565414.1

40. D-serine transport in via proton symport (periplasm)
   H+ [periplasm] + D-Serine [periplasm] → H+ [cytosol] + D-Serine [cytosol]
   Genes: WP_029282132.1 or WP_029566504.1

41. Ethanesulfonate transport via ABC system (periplasm)
   ATP [cytosol] + H2O [cytosol] + Ethanesulfonate [periplasm] → ADP [cytosol] + Ethanesulfonate [cytosol] + H+ [cytosol] + Phosphate [cytosol]

42. Ethanol reversible transport via diffusion (periplasm)
   Ethanol [periplasm] ⇌ Ethanol [cytosol]
   Genes: none (spontaneous)

43. Iron (II) transport via ABC system (GTP) (periplasm)
   GTP [cytosol] + H2O [cytosol] + Fe2+ [periplasm] → Fe2+ [cytosol] + GDP [cytosol] + H+ [cytosol] + Phosphate [cytosol]
   Genes: WP_029565658.1

44. Iron (III) transport via ABC system (GTP) (periplasm)
   GTP [cytosol] + H2O [cytosol] + Fe3+ [periplasm] → Fe3+ [cytosol] + GDP [cytosol] + H+ [cytosol] + Phosphate [cytosol]
   Genes: WP_029565658.1

45. D-galactose transport in via proton symport (periplasm)
   D-Galactose [periplasm] + H+ [periplasm] → D-Galactose [cytosol] + H+ [cytosol]
   Genes: WP_029566517.1

46. D-galacturonate transport via proton symport, reversible (periplasm)
   D-Galacturonate [periplasm] + H+ [periplasm] ⇌ D-Galacturonate [cytosol] + H+ [cytosol]
   Genes: WP_029565773.1

47. D-gluconate transport via proton symport, reversible (periplasm)
   D-Gluconate [periplasm] + H+ [periplasm] ⇌ D-Gluconate [cytosol] + H+ [cytosol]
   Genes: WP_029565408.1

48. D-glucose transport in via proton symport (periplasm)
   D-Glucose [periplasm] + H+ [periplasm] → D-Glucose [cytosol] + H+ [cytosol]
   Genes: WP_029566517.1

49. D-glucuronate transport via proton symport, reversible (periplasm)
   D-Glucuronate [periplasm] + H+ [periplasm] ⇌ D-Glucuronate [cytosol] + H+ [cytosol]
   Genes: WP_029565773.1

50. Glycolate transport via proton symport, reversible (periplasm)
   Glycolate [periplasm] + H+ [periplasm] ⇌ Glycolate [cytosol] + H+ [cytosol]

51. Glycolate transport via sodium symport (periplasm)
   Glycolate [periplasm] + Sodium [periplasm] → Glycolate [cytosol] + Sodium [cytosol]
   Genes: WP_029565178.1

52. Glycerol transport via channel (periplasm)
   Glycerol [cytosol] ⇌ Glycerol [periplasm]
   Genes: none (spontaneous)

53. Glycine transport in via proton symport (periplasm)
   Glycine [periplasm] + H+ [periplasm] → Glycine [cytosol] + H+ [cytosol]
   Genes: WP_029282132.1 or WP_029566504.1

54. Guanine transport in via proton symport (periplasm)
   Guanine [periplasm] + H+ [periplasm] → Guanine [cytosol] + H+ [cytosol]
   Genes: WP_081414107.1

55. H2O transport via diffusion (periplasm)
   H2O [periplasm] ⇌ H2O [cytosol]
   Genes: none (spontaneous)

56. Hydrogen transport diffusion (periplasm)
   H2 [periplasm] ⇌ H2 [cytosol]
   Genes: none (spontaneous)

57. Hexanoate transport via proton symport, reversible (periplasm)
   H+ [periplasm] + Hexanoate (n-C6:0) [periplasm] ⇌ H+ [cytosol] + Hexanoate (n-C6:0) [cytosol]
   Genes: WP_029281691.1

58. L-histidine reversible transport via proton symport (periplasm)
   H+ [periplasm] + L-Histidine [periplasm] ⇌ H+ [cytosol] + L-Histidine [cytosol]
   Genes: WP_029567140.1

59. Hypoxanthine transport in via proton symport (periplasm)
   H+ [periplasm] + Hypoxanthine [periplasm] → H+ [cytosol] + Hypoxanthine [cytosol]
   Genes: WP_081414107.1

60. Na+/myo-inositol symporter (periplasm)
   Myo-Inositol [periplasm] + Sodium [periplasm] → Myo-Inositol [cytosol] + Sodium [cytosol]
   Genes: WP_035207676.1

61. Isethionate transport via ABC system (periplasm)
   ATP [cytosol] + H2O [cytosol] + Isethionic acid [periplasm] → ADP [cytosol] + H+ [cytosol] + Isethionic acid [cytosol] + Phosphate [cytosol]

62. KDO(2)-lipid IV A transport via ABC system (periplasm)
   ATP [cytosol] + H2O [cytosol] + KDO(2)-lipid IV(A) [cytosol] → ADP [cytosol] + H+ [cytosol] + Phosphate [cytosol] + KDO(2)-lipid IV(A) [periplasm]
   Genes: WP_029285266.1 or WP_087946369.1

63. L-alanyl-L-glutamate transport in via proton symport (periplasm)
   L-alanine-L-glutamate [periplasm] + H+ [periplasm] → L-alanine-L-glutamate [cytosol] + H+ [cytosol]
   Genes: WP_029565776.1

64. L-lysine transport out via proton antiport (cytoplasm to periplasm)
   L-Lysine [cytosol] + H+ [periplasm] → H+ [cytosol] + L-Lysine [periplasm]
   Genes: WP_035207001.1

65. Melibiose transport in via antiport (periplasm)
   Melibiose [cytosol] + H+ [periplasm] → H+ [cytosol] + Melibiose [periplasm]
   Genes: WP_029282274.1

66. Methanol reversible transport via diffusion (periplasm)
   Methanol [periplasm] ⇌ Methanol [cytosol]
   Genes: none (spontaneous)

67. Manganese (Mn+2) transport in via proton symport (periplasm)
   H+ [periplasm] + Mn2+ [periplasm] → H+ [cytosol] + Mn2+ [cytosol]
   Genes: WP_029280969.1

68. Nickel transport out via antiport (periplasm)
   Nickel [cytosol] + H+ [periplasm] + Potassium [periplasm] → H+ [cytosol] + Potassium [cytosol] + Nickel [periplasm]

69. Oxalate:Formate antiporter (periplasm)
   Formate [cytosol] + Oxalate [periplasm] ⇌ Oxalate [cytosol] + Formate [periplasm]

70. Phosphatidate transport via ABC system (n-C12:0, periplasm)
   ATP [cytosol] + H2O [cytosol] + 1,2-didodecanoyl-sn-glycerol 3-phosphate [cytosol] → ADP [cytosol] + H+ [cytosol] + Phosphate [cytosol] + 1,2-didodecanoyl-sn-glycerol 3-phosphate [periplasm]
   Genes: WP_029285266.1 or WP_087946369.1

71. Phosphatidate transport via ABC system (n-C14:0, periplasm)
   ATP [cytosol] + H2O [cytosol] + 1,2-ditetradecanoyl-sn-glycerol 3-phosphate [cytosol] → ADP [cytosol] + H+ [cytosol] + Phosphate [cytosol] + 1,2-ditetradecanoyl-sn-glycerol 3-phosphate [periplasm]
   Genes: WP_029285266.1 or WP_087946369.1

72. Phosphatidate transport via ABC system (n-C14:1, periplasm)
   ATP [cytosol] + H2O [cytosol] + 1,2-ditetradec-7-enoyl-sn-glycerol 3-phosphate [cytosol] → ADP [cytosol] + H+ [cytosol] + Phosphate [cytosol] + 1,2-ditetradec-7-enoyl-sn-glycerol 3-phosphate [periplasm]
   Genes: WP_029285266.1 or WP_087946369.1

73. Phosphatidate transport via ABC system (n-C16:0, periplasm)
   ATP [cytosol] + H2O [cytosol] + 1,2-dihexadecanoyl-sn-glycerol 3-phosphate [cytosol] → ADP [cytosol] + H+ [cytosol] + Phosphate [cytosol] + 1,2-dihexadecanoyl-sn-glycerol 3-phosphate [periplasm]
   Genes: WP_029285266.1 or WP_087946369.1

74. Phosphatidate transport via ABC system (n-C16:1, periplasm)
   ATP [cytosol] + H2O [cytosol] + 1,2-dihexadec-9-enoyl-sn-glycerol 3-phosphate [cytosol] → ADP [cytosol] + H+ [cytosol] + Phosphate [cytosol] + 1,2-dihexadec-9-enoyl-sn-glycerol 3-phosphate [periplasm]
   Genes: WP_029285266.1 or WP_087946369.1

75. Phosphatidate transport via ABC system (n-C18:0, periplasm)
   ATP [cytosol] + H2O [cytosol] + 1,2-dioctadecanoyl-sn-glycerol 3-phosphate [cytosol] → ADP [cytosol] + H+ [cytosol] + Phosphate [cytosol] + 1,2-dioctadecanoyl-sn-glycerol 3-phosphate [periplasm]
   Genes: WP_029285266.1 or WP_087946369.1

76. Phosphatidate transport via ABC system (n-C18:1, periplasm)
   ATP [cytosol] + H2O [cytosol] + 1,2-dioctadec-11-enoyl-sn-glycerol 3-phosphate [cytosol] → ADP [cytosol] + H+ [cytosol] + Phosphate [cytosol] + 1,2-dioctadec-11-enoyl-sn-glycerol 3-phosphate [periplasm]
   Genes: WP_029285266.1 or WP_087946369.1

77. Phenylacetic acid transport via sodium symport MSF
   Sodium [periplasm] + Phenylacetic acid [periplasm] ⇌ Sodium [cytosol] + Phenylacetic acid [cytosol]
   Genes: WP_029565178.1

78. Phosphatidylethanolamine transport via ABC system (n-C12:0, periplasm)
   ATP [cytosol] + H2O [cytosol] + Phosphatidylethanolamine (didodecanoyl, n-C12:0) [cytosol] → ADP [cytosol] + H+ [cytosol] + Phosphate [cytosol] + Phosphatidylethanolamine (didodecanoyl, n-C12:0) [periplasm]
   Genes: WP_029285266.1 or WP_029567291.1 or WP_087946369.1

79. Phosphatidylethanolamine transport via ABC system (n-C14:0, periplasm)
   ATP [cytosol] + H2O [cytosol] + Phosphatidylethanolamine (ditetradecanoyl, n-C14:0) [cytosol] → ADP [cytosol] + H+ [cytosol] + Phosphate [cytosol] + Phosphatidylethanolamine (ditetradecanoyl, n-C14:0) [periplasm]
   Genes: WP_029285266.1 or WP_087946369.1

80. Phosphatidylethanolamine transport via ABC system (n-C14:1, periplasm)
   ATP [cytosol] + H2O [cytosol] + Phosphatidylethanolamine (ditetradec-7-enoyl, n-C14:1) [cytosol] → ADP [cytosol] + H+ [cytosol] + Phosphate [cytosol] + Phosphatidylethanolamine (ditetradec-7-enoyl, n-C14:1) [periplasm]
   Genes: WP_029285266.1 or WP_087946369.1

81. Phosphatidylethanolamine transport via ABC system (n-C16:0, periplasm)
   ATP [cytosol] + H2O [cytosol] + Phosphatidylethanolamine (dihexadecanoyl, n-C16:0) [cytosol] → ADP [cytosol] + H+ [cytosol] + Phosphate [cytosol] + Phosphatidylethanolamine (dihexadecanoyl, n-C16:0) [periplasm]
   Genes: WP_029285266.1 or WP_029567291.1 or WP_087946369.1

82. Phosphatidylethanolamine transport via ABC system (n-C16:1, periplasm)
   ATP [cytosol] + H2O [cytosol] + Phosphatidylethanolamine (dihexadec-9enoyl, n-C16:1) [cytosol] → ADP [cytosol] + H+ [cytosol] + Phosphate [cytosol] + Phosphatidylethanolamine (dihexadec-9enoyl, n-C16:1) [periplasm]
   Genes: WP_029285266.1 or WP_029567291.1 or WP_087946369.1

83. Phosphatidylethanolamine transport via ABC system (n-C18:0, periplasm)
   ATP [cytosol] + H2O [cytosol] + Phosphatidylethanolamine (dioctadecanoyl, n-C18:0) [cytosol] → ADP [cytosol] + H+ [cytosol] + Phosphate [cytosol] + Phosphatidylethanolamine (dioctadecanoyl, n-C18:0) [periplasm]
   Genes: WP_029285266.1 or WP_029567291.1 or WP_087946369.1

84. Phosphatidylethanolamine transport via ABC system (n-C18:1, periplasm)
   ATP [cytosol] + H2O [cytosol] + Phosphatidylethanolamine (dioctadec-11-enoyl, n-C18:1) [cytosol] → ADP [cytosol] + H+ [cytosol] + Phosphate [cytosol] + Phosphatidylethanolamine (dioctadec-11-enoyl, n-C18:1) [periplasm]
   Genes: WP_029285266.1 or WP_029567291.1 or WP_087946369.1

85. Phosphatidylglycerol transport via ABC system (n-C12:0, periplasm)
   ATP [cytosol] + H2O [cytosol] + Phosphatidylglycerol (didodecanoyl, n-C12:0) [cytosol] → ADP [cytosol] + H+ [cytosol] + Phosphate [cytosol] + Phosphatidylglycerol (didodecanoyl, n-C12:0) [periplasm]
   Genes: WP_029285266.1 or WP_087946369.1

86. Phosphatidylglycerol transport via ABC system (n-C16:0, periplasm)
   ATP [cytosol] + H2O [cytosol] + Phosphatidylglycerol (dihexadecanoyl, n-C16:0) [cytosol] → ADP [cytosol] + H+ [cytosol] + Phosphate [cytosol] + Phosphatidylglycerol (dihexadecanoyl, n-C16:0) [periplasm]
   Genes: WP_029285266.1 or WP_087946369.1

87. Phosphatidylglycerol transport via ABC system (n-C18:1, periplasm)
   ATP [cytosol] + H2O [cytosol] + Phosphatidylglycerol (dioctadec-11-enoyl, n-C18:1) [cytosol] → ADP [cytosol] + H+ [cytosol] + Phosphate [cytosol] + Phosphatidylglycerol (dioctadec-11-enoyl, n-C18:1) [periplasm]
   Genes: WP_029285266.1 or WP_087946369.1

88. Protoheme transport via ABC system (periplasm), EC 3.6.3.41
   ATP [cytosol] + H2O [cytosol] + Protoheme [cytosol] → ADP [cytosol] + H+ [cytosol] + Phosphate [cytosol] + Protoheme [periplasm]
   Genes: WP_029279419.1 and WP_029566766.1 and WP_029566768.1

89. L-phenylalanine reversible transport via proton symport (periplasm)
   H+ [periplasm] + L-Phenylalanine [periplasm] ⇌ H+ [cytosol] + L-Phenylalanine [cytosol]
   Genes: WP_029282132.1 or WP_029566889.1 or WP_029567140.1

90. Pantothenate sodium symporter (periplasm)
   Sodium [periplasm] + (R)-Pantothenate [periplasm] → Sodium [cytosol] + (R)-Pantothenate [cytosol]
   Genes: WP_029282105.1

91. Propanal transport via channel (periplasm)
   Propanal [cytosol] ⇌ Propanal [periplasm]

92. H+/Propionate symporter (periplasm)
   H+ [periplasm] + Propionate (n-C3:0) [periplasm] → H+ [cytosol] + Propionate (n-C3:0) [cytosol]
   Genes: WP_029565178.1

93. Na+/Propionate symporter (periplasm)
   Sodium [periplasm] + Propionate (n-C3:0) [periplasm] → Sodium [cytosol] + Propionate (n-C3:0) [cytosol]
   Genes: WP_029565178.1

94. L-Prolinylglycine (Pro-Gly) transport via ABC system (periplasm)
   ATP [cytosol] + H2O [cytosol] + L-Prolinylglycine [periplasm] → ADP [cytosol] + H+ [cytosol] + Phosphate [cytosol] + L-Prolinylglycine [cytosol]
   Genes: (WP_029285968.1 and WP_029285976.1 and WP_029567064.1 and WP_029567065.1 and WP_029567066.1) or (WP_029285968.1 and WP_029285976.1 and WP_029567064.1 and WP_029567065.1 and WP_035206457.1)

95. L-proline reversible transport via proton symport (periplasm)
   H+ [periplasm] + L-Proline [periplasm] ⇌ H+ [cytosol] + L-Proline [cytosol]
   Genes: WP_029567140.1

96. Pyruvate reversible transport via proton symport (periplasm)
   H+ [periplasm] + Pyruvate [periplasm] ⇌ H+ [cytosol] + Pyruvate [cytosol]
   Genes: WP_029565178.1

97. Pyruvate transport via sodium symport
   Sodium [periplasm] + Pyruvate [periplasm] → Sodium [cytosol] + Pyruvate [cytosol]
   Genes: WP_029565178.1

98. L-serine reversible transport via proton symport (periplasm)
   H+ [periplasm] + L-Serine [periplasm] ⇌ H+ [cytosol] + L-Serine [cytosol]

99. L-serine via sodium symport (periplasm)
   Sodium [periplasm] + L-Serine [periplasm] → Sodium [cytosol] + L-Serine [cytosol]
   Genes: WP_081414207.1

100. Sucrose transport via PEP:Pyr  (periplasm)
   Phosphoenolpyruvate [cytosol] + Sucrose [periplasm] → Pyruvate [cytosol] + Sucrose 6-phosphate [cytosol]
   Genes: WP_029565390.1

101. Sulfoacetate transport via ABC system (periplasm)
   ATP [cytosol] + H2O [cytosol] + Sulfoacetate [periplasm] → ADP [cytosol] + H+ [cytosol] + Phosphate [cytosol] + Sulfoacetate [cytosol]

102. L-threonine reversible transport via proton symport (periplasm)
   H+ [periplasm] + L-Threonine [periplasm] ⇌ H+ [cytosol] + L-Threonine [cytosol]

103. L-threonine  via sodium symport (periplasm)
   Sodium [periplasm] + L-Threonine [periplasm] → Sodium [cytosol] + L-Threonine [cytosol]
   Genes: WP_081414207.1

104. L-tryptophan reversible transport via proton symport (periplasm)
   H+ [periplasm] + L-Tryptophan [periplasm] ⇌ H+ [cytosol] + L-Tryptophan [cytosol]
   Genes: WP_029567140.1

105. L-tyrosine reversible transport via proton symport (periplasm)
   H+ [periplasm] + L-Tyrosine [periplasm] ⇌ H+ [cytosol] + L-Tyrosine [cytosol]
   Genes: WP_029282132.1 or WP_029566889.1 or WP_029567140.1

106. Glutathione export via ABC system (cytoplasm to periplasm)
   ATP [cytosol] + Reduced glutathione [cytosol] + H2O [cytosol] → ADP [cytosol] + H+ [cytosol] + Phosphate [cytosol] + Reduced glutathione [periplasm]
   Genes: WP_029567292.1

107. Reduced glutathione via ABC system (periplasm)
   ATP [cytosol] + H2O [cytosol] + Reduced glutathione [periplasm] → ADP [cytosol] + Reduced glutathione [cytosol] + H+ [cytosol] + Phosphate [cytosol]
   Genes: WP_029282619.1 and WP_029282639.1 and WP_029285976.1 and WP_029565134.1

108. Lactose transport via proton aniport (periplasm)
   Lactose [cytosol] + H+ [periplasm] → H+ [cytosol] + Lactose [periplasm]
   Genes: WP_029282274.1

109. Lactose transport via proton symport (periplasm)
   H+ [periplasm] + Lactose [periplasm] ⇌ H+ [cytosol] + Lactose [cytosol]
   Genes: WP_081414132.1